ATLASmodel_new (apachecolab/GEM-Generation-Pipeline): Reactions with no subsystem (part 87 of 453)
Organism: an organism or community that the file does not name
133845 reactions.

18659. R19376
   2 NADPH + Oxygen + H+ + Oleoylphosphatidylcholine <=> H2O + 2 NADP+|NADP|Nicotinamideadenine dinucleotide phosphate|beta-Nicotinamideadenine dinucleotide phosphate|TPN|Triphosphopyridinenucleotide| + (9Z)-Octadecenoic acid + 2-Acyl-sn-glycero-3-phosphocholine

18660. R19407
   2 NADPH + Oxygen + H+ + Linoleoylphosphatidylcholine <=> H2O + 2 NADP+|NADP|Nicotinamideadenine dinucleotide phosphate|beta-Nicotinamideadenine dinucleotide phosphate|TPN|Triphosphopyridinenucleotide| + Linoleate + 2-Acyl-sn-glycero-3-phosphocholine

18661. R9597
   Oxygen + Linoleate <=> Hydrogen peroxide|H2O2|Oxydol| + (6Z,9Z,12Z)-Octadecatrienoic acid

18662. R9327
   Oxygen + alpha-Terpinene <=> Hydrogen peroxide|H2O2|Oxydol| + p-Cymene

18663. R9328
   Oxygen + Dihydromethysticin <=> Hydrogen peroxide|H2O2|Oxydol| + Methysticin

18664. R9329
   Oxygen + Kawain <=> Hydrogen peroxide|H2O2|Oxydol| + 5,6-Dehydrokawain

18665. R9330
   Oxygen + Dihydropinosylvin <=> Hydrogen peroxide|H2O2|Oxydol| + Pinosylvin

18666. R21404
   NADH|DPNH|Reducednicotinamide adenine dinucleotide| + Oxygen + H+ + Dihydropinosylvin <=> 2 H2O + NAD+|NAD|Nicotinamideadenine dinucleotide|DPN|Diphosphopyridinenucleotide|Nadide| + Pinosylvin

18667. R23379
   S-Adenosyl-L-methionine|S-Adenosylmethionine|AdoMet|SAM| + Pinosylvin <=> S-Adenosyl-L-homocysteine|S-Adenosylhomocysteine| + H+ + Pinosylvin methyl ether

18668. R23309
   S-Adenosyl-L-methionine|S-Adenosylmethionine|AdoMet|SAM| + 5alpha-Gonane <=> S-Adenosyl-L-homocysteine|S-Adenosylhomocysteine| + H+ + Estrane

18669. R23310
   S-Adenosyl-L-methionine|S-Adenosylmethionine|AdoMet|SAM| + Estrane <=> S-Adenosyl-L-homocysteine|S-Adenosylhomocysteine| + H+ + 5alpha-Androstane

18670. R16489
   NADH|DPNH|Reducednicotinamide adenine dinucleotide| + Oxygen + H+ + 5alpha-Androstane <=> H2O + NAD+|NAD|Nicotinamideadenine dinucleotide|DPN|Diphosphopyridinenucleotide|Nadide| + 5alpha-Androstan-17beta-ol

18671. R18501
   2 NADPH + Oxygen + H+ + 17beta-Hydroxy-5alpha-androstane acetate <=> H2O + 2 NADP+|NADP|Nicotinamideadenine dinucleotide phosphate|beta-Nicotinamideadenine dinucleotide phosphate|TPN|Triphosphopyridinenucleotide| + Acetate + 5alpha-Androstan-17beta-ol

18672. R20470
   Oxygen + 2 H+ + 5alpha-Androstane <=> H2O + 5alpha-Androstan-17beta-ol

18673. R27819
   CoA|CoenzymeA|CoA-SH| + 17beta-Hydroxy-5alpha-androstane acetate <=> Acetyl-CoA|Acetylcoenzyme A| + 5alpha-Androstan-17beta-ol

18674. R27825
   CoA|CoenzymeA|CoA-SH| + 5alpha-Androstan-17beta-ol propionate <=> Propanoyl-CoA + 5alpha-Androstan-17beta-ol

18675. R28326
   D-Glucose + 17beta-Hydroxy-5alpha-androstane acetate <=> 6-Acetyl-D-glucose + 5alpha-Androstan-17beta-ol

18676. R28639
   L-Serine + 17beta-Hydroxy-5alpha-androstane acetate <=> O-Acetyl-L-serine + 5alpha-Androstan-17beta-ol

18677. R29736
   Phenol + 17beta-Hydroxy-5alpha-androstane acetate <=> Phenyl acetate + 5alpha-Androstan-17beta-ol

18678. R30182
   Cellobiose + 17beta-Hydroxy-5alpha-androstane acetate <=> Acetyl-maltose + 5alpha-Androstan-17beta-ol

18679. R30466
   Orthophosphate + 17beta-Hydroxy-5alpha-androstane acetate <=> Acetyl phosphate + 5alpha-Androstan-17beta-ol

18680. R30622
   L-Homoserine + 17beta-Hydroxy-5alpha-androstane acetate <=> O-Acetyl-L-homoserine + 5alpha-Androstan-17beta-ol

18681. R30854
   N-Acetylneuraminate + 17beta-Hydroxy-5alpha-androstane acetate <=> N-Acetyl-7-O-acetylneuraminate + 5alpha-Androstan-17beta-ol

18682. R30855
   N-Acetylneuraminate + 17beta-Hydroxy-5alpha-androstane acetate <=> N-Acetyl-4-O-acetylneuraminate + 5alpha-Androstan-17beta-ol

18683. R30856
   N-Acetylneuraminate + 17beta-Hydroxy-5alpha-androstane acetate <=> N-Acetyl-9-O-acetylneuraminate + 5alpha-Androstan-17beta-ol

18684. R31349
   ADP-ribose + 17beta-Hydroxy-5alpha-androstane acetate <=> 5alpha-Androstan-17beta-ol + O-Acetyl-ADP-ribose

18685. R31517
   L-Carnitine + 17beta-Hydroxy-5alpha-androstane acetate <=> O-Acetylcarnitine + 5alpha-Androstan-17beta-ol

18686. R31523
   L-Carnitine + 5alpha-Androstan-17beta-ol propionate <=> O-Propanoylcarnitine + 5alpha-Androstan-17beta-ol

18687. R32010
   (-)-Menthol + 17beta-Hydroxy-5alpha-androstane acetate <=> (-)-Menthyl acetate + 5alpha-Androstan-17beta-ol

18688. R32269
   Ethanol + 17beta-Hydroxy-5alpha-androstane acetate <=> Ethyl acetate + 5alpha-Androstan-17beta-ol

18689. R32628
   Hydroquinone + 17beta-Hydroxy-5alpha-androstane acetate <=> 4-Hydroxyphenyl acetate + 5alpha-Androstan-17beta-ol

18690. R29273
   Choline + 4-Hydroxyphenyl acetate <=> Hydroquinone + Acetylcholine

18691. R29075
   Choline + 3beta-Hydroxy-5alpha-pregnan-20-one acetate <=> Acetylcholine + Pregnanolone

18692. R29079
   Choline + 17-O-Acetylajmaline <=> Acetylcholine + Ajmaline

18693. R29080
   Choline + Pinobanksin 3-O-acetate <=> Acetylcholine + Pinobanksin

18694. R29081
   Choline + Acetylintermedine <=> Acetylcholine + Indicine

18695. R29082
   Choline + Platycodin C <=> Acetylcholine + Platycodin D

18696. R27866
   CoA|CoenzymeA|CoA-SH| + Platycodin C <=> Acetyl-CoA|Acetylcoenzyme A| + Platycodin D

18697. R28284
   CoA|CoenzymeA|CoA-SH| + Platycodin A <=> Acetyl-CoA|Acetylcoenzyme A| + Platycodin D

18698. R28342
   D-Glucose + Platycodin C <=> 6-Acetyl-D-glucose + Platycodin D

18699. R28540
   D-Glucose + Platycodin A <=> 6-Acetyl-D-glucose + Platycodin D

18700. R28649
   L-Serine + Platycodin C <=> O-Acetyl-L-serine + Platycodin D

18701. R28796
   L-Serine + Platycodin A <=> O-Acetyl-L-serine + Platycodin D

18702. R29274
   Choline + Platycodin A <=> Acetylcholine + Platycodin D

18703. R29446
   Methanol + Platycodin C <=> Platycodin D + Methyl acetate

18704. R29706
   Methanol + Platycodin A <=> Platycodin D + Methyl acetate

18705. R29744
   Phenol + Platycodin C <=> Phenyl acetate + Platycodin D

18706. R29872
   Phenol + Platycodin A <=> Phenyl acetate + Platycodin D

18707. R30190
   Cellobiose + Platycodin C <=> Acetyl-maltose + Platycodin D

18708. R30317
   Cellobiose + Platycodin A <=> Acetyl-maltose + Platycodin D

18709. R30481
   Orthophosphate + Platycodin A <=> Acetyl phosphate + Platycodin D

18710. R30482
   Orthophosphate + Platycodin C <=> Acetyl phosphate + Platycodin D

18711. R30632
   L-Homoserine + Platycodin C <=> O-Acetyl-L-homoserine + Platycodin D

18712. R30761
   L-Homoserine + Platycodin A <=> O-Acetyl-L-homoserine + Platycodin D

18713. R30878
   N-Acetylneuraminate + Platycodin C <=> N-Acetyl-7-O-acetylneuraminate + Platycodin D

18714. R30879
   N-Acetylneuraminate + Platycodin C <=> N-Acetyl-4-O-acetylneuraminate + Platycodin D

18715. R30880
   N-Acetylneuraminate + Platycodin C <=> N-Acetyl-9-O-acetylneuraminate + Platycodin D

18716. R31247
   N-Acetylneuraminate + Platycodin A <=> N-Acetyl-7-O-acetylneuraminate + Platycodin D

18717. R31248
   N-Acetylneuraminate + Platycodin A <=> N-Acetyl-4-O-acetylneuraminate + Platycodin D

18718. R31249
   N-Acetylneuraminate + Platycodin A <=> N-Acetyl-9-O-acetylneuraminate + Platycodin D

18719. R31357
   ADP-ribose + Platycodin C <=> Platycodin D + O-Acetyl-ADP-ribose

18720. R31478
   ADP-ribose + Platycodin A <=> Platycodin D + O-Acetyl-ADP-ribose

18721. R31536
   L-Carnitine + Platycodin C <=> O-Acetylcarnitine + Platycodin D

18722. R31736
   L-Carnitine + Platycodin A <=> O-Acetylcarnitine + Platycodin D

18723. R32018
   (-)-Menthol + Platycodin C <=> (-)-Menthyl acetate + Platycodin D

18724. R32137
   (-)-Menthol + Platycodin A <=> (-)-Menthyl acetate + Platycodin D

18725. R32285
   Ethanol + Platycodin C <=> Ethyl acetate + Platycodin D

18726. R32481
   Ethanol + Platycodin A <=> Ethyl acetate + Platycodin D

18727. R32636
   Hydroquinone + Platycodin C <=> 4-Hydroxyphenyl acetate + Platycodin D

18728. R29703
   Methanol + 4-Hydroxyphenyl acetate <=> Hydroquinone + Methyl acetate

18729. R29429
   Methanol + Benzyl acetate <=> Benzyl alcohol + Methyl acetate

18730. R29431
   Methanol + 3beta,17-Dihydroxy-5alpha-pregnane-11,20-dione 3-acetate <=> 3alpha,17alpha-Dihydroxy-5beta-pregnane-11,20-dione + Methyl acetate

18731. R18513
   2 NADPH + Oxygen + H+ + 3beta,17-Dihydroxy-5alpha-pregnane-11,20-dione 3-acetate <=> H2O + 2 NADP+|NADP|Nicotinamideadenine dinucleotide phosphate|beta-Nicotinamideadenine dinucleotide phosphate|TPN|Triphosphopyridinenucleotide| + Acetate + 3alpha,17alpha-Dihydroxy-5beta-pregnane-11,20-dione

18732. R20090
   Oxygen + 2 H+ + Alphaxalone <=> H2O + 3alpha,17alpha-Dihydroxy-5beta-pregnane-11,20-dione

18733. R21266
   Oxygen + 2 H+ + 3alpha,17alpha-Dihydroxy-5beta-pregnane-11,20-dione <=> H2O + Tetrahydrocortisone

18734. R20579
   Oxygen + 2 H+ + 3alpha,21-Dihydroxy-5beta-pregnane-11,20-dione <=> H2O + Tetrahydrocortisone

18735. R21846
   NADH|DPNH|Reducednicotinamide adenine dinucleotide| + H+ + Tetrahydrocortisone <=> H2O + NAD+|NAD|Nicotinamideadenine dinucleotide|DPN|Diphosphopyridinenucleotide|Nadide| + 3alpha,17alpha-Dihydroxy-5beta-pregnane-11,20-dione

18736. R27588
   Thiamin diphosphate + 3alpha,17alpha-Dihydroxy-5beta-pregnane-11,20-dione <=> 2-(alpha-Hydroxyethyl)thiamine diphosphate + 11-Ketoetiocholanolone

18737. R131901
   Glycolaldehyde + 11-Ketoetiocholanolone <=> Tetrahydrocortisone

18738. R131921
   Acetaldehyde + 11-Ketoetiocholanolone <=> 3alpha,17alpha-Dihydroxy-5beta-pregnane-11,20-dione

18739. R27827
   CoA|CoenzymeA|CoA-SH| + 3beta,17-Dihydroxy-5alpha-pregnane-11,20-dione 3-acetate <=> Acetyl-CoA|Acetylcoenzyme A| + 3alpha,17alpha-Dihydroxy-5beta-pregnane-11,20-dione

18740. R28329
   D-Glucose + 3beta,17-Dihydroxy-5alpha-pregnane-11,20-dione 3-acetate <=> 6-Acetyl-D-glucose + 3alpha,17alpha-Dihydroxy-5beta-pregnane-11,20-dione

18741. R28642
   L-Serine + 3beta,17-Dihydroxy-5alpha-pregnane-11,20-dione 3-acetate <=> O-Acetyl-L-serine + 3alpha,17alpha-Dihydroxy-5beta-pregnane-11,20-dione

18742. R29739
   Phenol + 3beta,17-Dihydroxy-5alpha-pregnane-11,20-dione 3-acetate <=> Phenyl acetate + 3alpha,17alpha-Dihydroxy-5beta-pregnane-11,20-dione

18743. R30185
   Cellobiose + 3beta,17-Dihydroxy-5alpha-pregnane-11,20-dione 3-acetate <=> Acetyl-maltose + 3alpha,17alpha-Dihydroxy-5beta-pregnane-11,20-dione

18744. R30469
   Orthophosphate + 3beta,17-Dihydroxy-5alpha-pregnane-11,20-dione 3-acetate <=> Acetyl phosphate + 3alpha,17alpha-Dihydroxy-5beta-pregnane-11,20-dione

18745. R30625
   L-Homoserine + 3beta,17-Dihydroxy-5alpha-pregnane-11,20-dione 3-acetate <=> O-Acetyl-L-homoserine + 3alpha,17alpha-Dihydroxy-5beta-pregnane-11,20-dione

18746. R30863
   N-Acetylneuraminate + 3beta,17-Dihydroxy-5alpha-pregnane-11,20-dione 3-acetate <=> N-Acetyl-7-O-acetylneuraminate + 3alpha,17alpha-Dihydroxy-5beta-pregnane-11,20-dione

18747. R30864
   N-Acetylneuraminate + 3beta,17-Dihydroxy-5alpha-pregnane-11,20-dione 3-acetate <=> N-Acetyl-4-O-acetylneuraminate + 3alpha,17alpha-Dihydroxy-5beta-pregnane-11,20-dione

18748. R30865
   N-Acetylneuraminate + 3beta,17-Dihydroxy-5alpha-pregnane-11,20-dione 3-acetate <=> N-Acetyl-9-O-acetylneuraminate + 3alpha,17alpha-Dihydroxy-5beta-pregnane-11,20-dione

18749. R31352
   ADP-ribose + 3beta,17-Dihydroxy-5alpha-pregnane-11,20-dione 3-acetate <=> 3alpha,17alpha-Dihydroxy-5beta-pregnane-11,20-dione + O-Acetyl-ADP-ribose

18750. R31525
   L-Carnitine + 3beta,17-Dihydroxy-5alpha-pregnane-11,20-dione 3-acetate <=> O-Acetylcarnitine + 3alpha,17alpha-Dihydroxy-5beta-pregnane-11,20-dione

18751. R32013
   (-)-Menthol + 3beta,17-Dihydroxy-5alpha-pregnane-11,20-dione 3-acetate <=> (-)-Menthyl acetate + 3alpha,17alpha-Dihydroxy-5beta-pregnane-11,20-dione

18752. R32272
   Ethanol + 3beta,17-Dihydroxy-5alpha-pregnane-11,20-dione 3-acetate <=> Ethyl acetate + 3alpha,17alpha-Dihydroxy-5beta-pregnane-11,20-dione

18753. R32631
   Hydroquinone + 3beta,17-Dihydroxy-5alpha-pregnane-11,20-dione 3-acetate <=> 4-Hydroxyphenyl acetate + 3alpha,17alpha-Dihydroxy-5beta-pregnane-11,20-dione

18754. R29871
   Phenol + 4-Hydroxyphenyl acetate <=> Hydroquinone + Phenyl acetate

18755. R18997
   2 NADPH + Oxygen + H+ + 4-Nitrophenol <=> H2O + 2 NADP+|NADP|Nicotinamideadenine dinucleotide phosphate|beta-Nicotinamideadenine dinucleotide phosphate|TPN|Triphosphopyridinenucleotide| + Nitrite + Hydroquinone

18756. R19014
   2 NADPH + Oxygen + H+ + 4-Hydroxybenzaldehyde <=> H2O + 2 NADP+|NADP|Nicotinamideadenine dinucleotide phosphate|beta-Nicotinamideadenine dinucleotide phosphate|TPN|Triphosphopyridinenucleotide| + Formaldehyde + Hydroquinone

18757. R19202
   2 NADPH + Oxygen + H+ + 4-Chlorophenol <=> H2O + 2 NADP+|NADP|Nicotinamideadenine dinucleotide phosphate|beta-Nicotinamideadenine dinucleotide phosphate|TPN|Triphosphopyridinenucleotide| + Hydroquinone + Cl-

18758. R19224
   2 NADPH + Oxygen + H+ + 4-Hydroxyaniline <=> H2O + 2 NADP+|NADP|Nicotinamideadenine dinucleotide phosphate|beta-Nicotinamideadenine dinucleotide phosphate|TPN|Triphosphopyridinenucleotide| + Ammonia + Hydroquinone

18759. R19256
   2 NADPH + Oxygen + H+ + 4-Coumaryl alcohol <=> H2O + 2 NADP+|NADP|Nicotinamideadenine dinucleotide phosphate|beta-Nicotinamideadenine dinucleotide phosphate|TPN|Triphosphopyridinenucleotide| + Hydroquinone + Allyl alcohol

18760. R17558
   NADH|DPNH|Reducednicotinamide adenine dinucleotide| + Oxygen + H+ + Allyl alcohol <=> H2O + NAD+|NAD|Nicotinamideadenine dinucleotide|DPN|Diphosphopyridinenucleotide|Nadide| + Glycidol

18761. R14963
   NADH|DPNH|Reducednicotinamide adenine dinucleotide| + Oxygen + H+ + Decanoyl-[acp] <=> H2O + NAD+|NAD|Nicotinamideadenine dinucleotide|DPN|Diphosphopyridinenucleotide|Nadide| + (3R)-3-Hydroxydecanoyl-[acyl-carrier protein]

18762. R14964
   NADH|DPNH|Reducednicotinamide adenine dinucleotide| + Oxygen + H+ + Coumarin <=> H2O + NAD+|NAD|Nicotinamideadenine dinucleotide|DPN|Diphosphopyridinenucleotide|Nadide| + 4-Hydroxycoumarin

18763. R12810
   NADPH + Oxygen + H+ + Coumarin <=> H2O + NADP+|NADP|Nicotinamideadenine dinucleotide phosphate|beta-Nicotinamideadenine dinucleotide phosphate|TPN|Triphosphopyridinenucleotide| + 4-Hydroxycoumarin

18764. R2780
   NADPH + H+ + O-Acetylneuraminic acid <=> NADP+|NADP|Nicotinamideadenine dinucleotide phosphate|beta-Nicotinamideadenine dinucleotide phosphate|TPN|Triphosphopyridinenucleotide| + Acetaldehyde + Neuraminic acid

18765. R19360
   2 NADPH + Oxygen + H+ + O-Acetylneuraminic acid <=> H2O + 2 NADP+|NADP|Nicotinamideadenine dinucleotide phosphate|beta-Nicotinamideadenine dinucleotide phosphate|TPN|Triphosphopyridinenucleotide| + Acetate + Neuraminic acid

18766. R17960
   2 NADPH + Oxygen + H+ + (-)-Menthyl acetate <=> H2O + 2 NADP+|NADP|Nicotinamideadenine dinucleotide phosphate|beta-Nicotinamideadenine dinucleotide phosphate|TPN|Triphosphopyridinenucleotide| + Acetate + (-)-Menthol

18767. R17961
   2 NADPH + Oxygen + H+ + Thymyl acetate <=> H2O + 2 NADP+|NADP|Nicotinamideadenine dinucleotide phosphate|beta-Nicotinamideadenine dinucleotide phosphate|TPN|Triphosphopyridinenucleotide| + Acetate + Thymol

18768. R17963
   2 NADPH + Oxygen + H+ + Taxifolin 3-O-acetate <=> H2O + 2 NADP+|NADP|Nicotinamideadenine dinucleotide phosphate|beta-Nicotinamideadenine dinucleotide phosphate|TPN|Triphosphopyridinenucleotide| + Acetate + Taxifolin

18769. R19800
   Oxygen + 2 H+ + Eriodictyol <=> H2O + Taxifolin

18770. R21176
   Dihydromyricetin + 4a-Hydroxytetrahydrobiopterin <=> Oxygen + Tetrahydrobiopterin + Taxifolin

18771. R22122
   NADH|DPNH|Reducednicotinamide adenine dinucleotide| + H+ + Taxifolin <=> H2O + NAD+|NAD|Nicotinamideadenine dinucleotide|DPN|Diphosphopyridinenucleotide|Nadide| + Eriodictyol

18772. R14965
   NADH|DPNH|Reducednicotinamide adenine dinucleotide| + Oxygen + H+ + Coumarin <=> H2O + NAD+|NAD|Nicotinamideadenine dinucleotide|DPN|Diphosphopyridinenucleotide|Nadide| + Umbelliferone

18773. R14966
   NADH|DPNH|Reducednicotinamide adenine dinucleotide| + Oxygen + H+ + 2-Hydroxyphenylacetate <=> H2O + NAD+|NAD|Nicotinamideadenine dinucleotide|DPN|Diphosphopyridinenucleotide|Nadide| + 2,6-Dihydroxyphenylacetate

18774. R14968
   NADH|DPNH|Reducednicotinamide adenine dinucleotide| + Oxygen + H+ + Phenylethyl alcohol <=> H2O + NAD+|NAD|Nicotinamideadenine dinucleotide|DPN|Diphosphopyridinenucleotide|Nadide| + 4-Hydroxyphenylethanol

18775. R14971
   NADH|DPNH|Reducednicotinamide adenine dinucleotide| + Oxygen + H+ + Aconitine <=> H2O + NAD+|NAD|Nicotinamideadenine dinucleotide|DPN|Diphosphopyridinenucleotide|Nadide| + Aconifine

18776. R14972
   NADH|DPNH|Reducednicotinamide adenine dinucleotide| + Oxygen + H+ + N-Methyltryptamine <=> H2O + NAD+|NAD|Nicotinamideadenine dinucleotide|DPN|Diphosphopyridinenucleotide|Nadide| + N-Methylserotonin

18777. R14974
   NADH|DPNH|Reducednicotinamide adenine dinucleotide| + Oxygen + H+ + (+)-Catechin <=> H2O + NAD+|NAD|Nicotinamideadenine dinucleotide|DPN|Diphosphopyridinenucleotide|Nadide| + Leucocyanidin

18778. R14975
   NADH|DPNH|Reducednicotinamide adenine dinucleotide| + Oxygen + H+ + (+)-Catechin <=> H2O + NAD+|NAD|Nicotinamideadenine dinucleotide|DPN|Diphosphopyridinenucleotide|Nadide| + (+)-Gallocatechin

18779. R14976
   NADH|DPNH|Reducednicotinamide adenine dinucleotide| + Oxygen + H+ + Genistein <=> H2O + NAD+|NAD|Nicotinamideadenine dinucleotide|DPN|Diphosphopyridinenucleotide|Nadide| + 2'-Hydroxygenistein

18780. R14977
   NADH|DPNH|Reducednicotinamide adenine dinucleotide| + Oxygen + H+ + Genistein <=> H2O + NAD+|NAD|Nicotinamideadenine dinucleotide|DPN|Diphosphopyridinenucleotide|Nadide| + Orobol

18781. R14979
   NADH|DPNH|Reducednicotinamide adenine dinucleotide| + Oxygen + H+ + O-Carbamoyl-deacetylcephalosporin C <=> H2O + NAD+|NAD|Nicotinamideadenine dinucleotide|DPN|Diphosphopyridinenucleotide|Nadide| + 7a-Hydroxy-O-carbamoyl-deacetylcephalosporin C

18782. R14980
   NADH|DPNH|Reducednicotinamide adenine dinucleotide| + Oxygen + H+ + Tetracycline <=> H2O + NAD+|NAD|Nicotinamideadenine dinucleotide|DPN|Diphosphopyridinenucleotide|Nadide| + Oxytetracycline

18783. R14981
   NADH|DPNH|Reducednicotinamide adenine dinucleotide| + Oxygen + H+ + Ampicillin <=> H2O + NAD+|NAD|Nicotinamideadenine dinucleotide|DPN|Diphosphopyridinenucleotide|Nadide| + Amoxicillin

18784. R14982
   NADH|DPNH|Reducednicotinamide adenine dinucleotide| + Oxygen + H+ + p-Cymene <=> H2O + NAD+|NAD|Nicotinamideadenine dinucleotide|DPN|Diphosphopyridinenucleotide|Nadide| + Thymol

18785. R14983
   NADH|DPNH|Reducednicotinamide adenine dinucleotide| + Oxygen + H+ + p-Cymene <=> H2O + NAD+|NAD|Nicotinamideadenine dinucleotide|DPN|Diphosphopyridinenucleotide|Nadide| + Carvacrol

18786. R14985
   NADH|DPNH|Reducednicotinamide adenine dinucleotide| + Oxygen + H+ + 4-Isopropylbenzaldehyde <=> H2O + NAD+|NAD|Nicotinamideadenine dinucleotide|DPN|Diphosphopyridinenucleotide|Nadide| + p-Cumate

18787. R14987
   NADH|DPNH|Reducednicotinamide adenine dinucleotide| + Oxygen + H+ + Swertisin <=> H2O + NAD+|NAD|Nicotinamideadenine dinucleotide|DPN|Diphosphopyridinenucleotide|Nadide| + Swertiajaponin

18788. R14990
   NADH|DPNH|Reducednicotinamide adenine dinucleotide| + Oxygen + H+ + Deoxyloganin <=> H2O + NAD+|NAD|Nicotinamideadenine dinucleotide|DPN|Diphosphopyridinenucleotide|Nadide| + Loganin

18789. R16729
   NADH|DPNH|Reducednicotinamide adenine dinucleotide| + Oxygen + H+ + Loganin <=> H2O + NAD+|NAD|Nicotinamideadenine dinucleotide|DPN|Diphosphopyridinenucleotide|Nadide| + 10-Hydroxyloganin

18790. R14993
   NADH|DPNH|Reducednicotinamide adenine dinucleotide| + Oxygen + H+ + Salicylaldehyde <=> H2O + NAD+|NAD|Nicotinamideadenine dinucleotide|DPN|Diphosphopyridinenucleotide|Nadide| + Salicylate

18791. R14994
   NADH|DPNH|Reducednicotinamide adenine dinucleotide| + Oxygen + H+ + Salicylaldehyde <=> H2O + NAD+|NAD|Nicotinamideadenine dinucleotide|DPN|Diphosphopyridinenucleotide|Nadide| + Gentisate aldehyde

18792. R14995
   NADH|DPNH|Reducednicotinamide adenine dinucleotide| + Oxygen + H+ + Quinolin-2-ol <=> H2O + NAD+|NAD|Nicotinamideadenine dinucleotide|DPN|Diphosphopyridinenucleotide|Nadide| + Quinolin-2,8-diol

18793. R14997
   NADH|DPNH|Reducednicotinamide adenine dinucleotide| + Oxygen + H+ + 2-Oxopimelate <=> H2O + NAD+|NAD|Nicotinamideadenine dinucleotide|DPN|Diphosphopyridinenucleotide|Nadide| + 4-Hydroxy-2-oxo-heptanedioate

18794. R14999
   NADH|DPNH|Reducednicotinamide adenine dinucleotide| + Oxygen + H+ + 2-Hydroxycarbamazepine <=> H2O + NAD+|NAD|Nicotinamideadenine dinucleotide|DPN|Diphosphopyridinenucleotide|Nadide| + 2,3-Dihydroxycarbamazepine

18795. R13747
   NADPH + Oxygen + H+ + 2-Hydroxycarbamazepine <=> H2O + NADP+|NADP|Nicotinamideadenine dinucleotide phosphate|beta-Nicotinamideadenine dinucleotide phosphate|TPN|Triphosphopyridinenucleotide| + 2,3-Dihydroxycarbamazepine

18796. R13748
   NADPH + Oxygen + H+ + 3-Hydroxycarbamazepine <=> H2O + NADP+|NADP|Nicotinamideadenine dinucleotide phosphate|beta-Nicotinamideadenine dinucleotide phosphate|TPN|Triphosphopyridinenucleotide| + 2,3-Dihydroxycarbamazepine

18797. R15000
   NADH|DPNH|Reducednicotinamide adenine dinucleotide| + Oxygen + H+ + 3-Hydroxycarbamazepine <=> H2O + NAD+|NAD|Nicotinamideadenine dinucleotide|DPN|Diphosphopyridinenucleotide|Nadide| + 2,3-Dihydroxycarbamazepine

18798. R15001
   NADH|DPNH|Reducednicotinamide adenine dinucleotide| + Oxygen + H+ + Acetamide <=> H2O + NAD+|NAD|Nicotinamideadenine dinucleotide|DPN|Diphosphopyridinenucleotide|Nadide| + Acetohydroxamic acid

18799. R15002
   NADH|DPNH|Reducednicotinamide adenine dinucleotide| + Oxygen + H+ + 2-Oxopentanoic acid <=> H2O + NAD+|NAD|Nicotinamideadenine dinucleotide|DPN|Diphosphopyridinenucleotide|Nadide| + 4-Hydroxy-2-oxopentanoate

18800. R10513
   Hydrogen peroxide|H2O2|Oxydol| + 4-Hydroxy-2-oxopentanoate <=> 2 H2O + Acetylpyruvate

18801. R21348
   Oxygen + 2 H+ + Acetylpyruvate <=> H2O + 5-Hydroxy-2,4-dioxopentanoate

18802. R22048
   NADH|DPNH|Reducednicotinamide adenine dinucleotide| + H+ + 5-Hydroxy-2,4-dioxopentanoate <=> H2O + NAD+|NAD|Nicotinamideadenine dinucleotide|DPN|Diphosphopyridinenucleotide|Nadide| + Acetylpyruvate

18803. R23759
   S-Adenosyl-L-methionine|S-Adenosylmethionine|AdoMet|SAM| + Formylpyruvate <=> S-Adenosyl-L-homocysteine|S-Adenosylhomocysteine| + H+ + Acetylpyruvate

18804. R25633
   S-Adenosyl-L-methionine|S-Adenosylmethionine|AdoMet|SAM| + Formylpyruvate <=> S-Adenosyl-L-homocysteine|S-Adenosylhomocysteine| + Acetylpyruvate

18805. R40614
   Acetyl-CoA|Acetylcoenzyme A| + Oxaloacetate <=> CoA|CoenzymeA|CoA-SH| + CO2 + Acetylpyruvate

18806. R27791
   CoA|CoenzymeA|CoA-SH| + 17beta-Hydroxyandrost-4-ene-3,11-dione propionate <=> Propanoyl-CoA + 11-Keto-testosterone

18807. R31501
   L-Carnitine + 17beta-Hydroxyandrost-4-ene-3,11-dione propionate <=> O-Propanoylcarnitine + 11-Keto-testosterone

18808. R32766
   Testosterone + 17beta-Hydroxyandrost-4-ene-3,11-dione propionate <=> Testosterone propionate + 11-Keto-testosterone

18809. R38265
   Orthophosphate + 17beta-Hydroxyandrost-4-ene-3,11-dione propionate <=> Propanoyl phosphate + 11-Keto-testosterone

18810. R40348
   AMP + 17beta-Hydroxyandrost-4-ene-3,11-dione propionate <=> Propionyladenylate + 11-Keto-testosterone

18811. R126562
   H2O + 17beta-Hydroxyandrost-4-ene-3,11-dione propionate <=> Propanoate + 11-Keto-testosterone

18812. R18512
   2 NADPH + Oxygen + H+ + 17beta-Hydroxy-7alpha-methylandrost-4-en-3-one propionate <=> H2O + 2 NADP+|NADP|Nicotinamideadenine dinucleotide phosphate|beta-Nicotinamideadenine dinucleotide phosphate|TPN|Triphosphopyridinenucleotide| + Propanoate + 17beta-Hydroxy-7alpha-methylandrost-4-en-3-one

18813. R23583
   S-Adenosyl-L-methionine|S-Adenosylmethionine|AdoMet|SAM| + Testosterone <=> S-Adenosyl-L-homocysteine|S-Adenosylhomocysteine| + H+ + 17beta-Hydroxy-7alpha-methylandrost-4-en-3-one

18814. R24270
   S-Adenosyl-L-methionine|S-Adenosylmethionine|AdoMet|SAM| + 17beta-Hydroxy-7alpha-methylandrost-4-en-3-one <=> S-Adenosyl-L-homocysteine|S-Adenosylhomocysteine| + Bolasterone

18815. R24109
   S-Adenosyl-L-methionine|S-Adenosylmethionine|AdoMet|SAM| + Methyltestosterone <=> S-Adenosyl-L-homocysteine|S-Adenosylhomocysteine| + H+ + Bolasterone

18816. R24601
   S-Adenosyl-L-methionine|S-Adenosylmethionine|AdoMet|SAM| + Methyltestosterone <=> S-Adenosyl-L-homocysteine|S-Adenosylhomocysteine| + Bolasterone

18817. R23311
   S-Adenosyl-L-methionine|S-Adenosylmethionine|AdoMet|SAM| + Cholestane <=> S-Adenosyl-L-homocysteine|S-Adenosylhomocysteine| + H+ + Ergostane

18818. R13898
   NADPH + Oxygen + H+ + Ergostane <=> H2O + NADP+|NADP|Nicotinamideadenine dinucleotide phosphate|beta-Nicotinamideadenine dinucleotide phosphate|TPN|Triphosphopyridinenucleotide| + Campestanol

18819. R13656
   NADPH + Oxygen + H+ + Campestanol <=> H2O + NADP+|NADP|Nicotinamideadenine dinucleotide phosphate|beta-Nicotinamideadenine dinucleotide phosphate|TPN|Triphosphopyridinenucleotide| + 6-Deoxocathasterone

18820. R15872
   NADH|DPNH|Reducednicotinamide adenine dinucleotide| + Oxygen + H+ + Campestanol <=> H2O + NAD+|NAD|Nicotinamideadenine dinucleotide|DPN|Diphosphopyridinenucleotide|Nadide| + 6-Deoxocathasterone

18821. R15880
   NADH|DPNH|Reducednicotinamide adenine dinucleotide| + Oxygen + H+ + 6-Deoxocathasterone <=> H2O + NAD+|NAD|Nicotinamideadenine dinucleotide|DPN|Diphosphopyridinenucleotide|Nadide| + 6-Deoxoteasterone

18822. R13709
   NADPH + Oxygen + H+ + 6-Deoxoteasterone <=> H2O + NADP+|NADP|Nicotinamideadenine dinucleotide phosphate|beta-Nicotinamideadenine dinucleotide phosphate|TPN|Triphosphopyridinenucleotide| + 6-Deoxocastasterone

18823. R15881
   NADH|DPNH|Reducednicotinamide adenine dinucleotide| + Oxygen + H+ + 6-Deoxoteasterone <=> H2O + NAD+|NAD|Nicotinamideadenine dinucleotide|DPN|Diphosphopyridinenucleotide|Nadide| + 6-Deoxocastasterone

18824. R20150
   Oxygen + 2 H+ + 6-Deoxoteasterone <=> H2O + 6-Deoxocastasterone

18825. R132658
   6-Deoxocastasterone <=> H2O + 3-Dehydro-6-deoxoteasterone

18826. R15879
   NADH|DPNH|Reducednicotinamide adenine dinucleotide| + Oxygen + H+ + 22alpha-Hydroxy-5alpha-campestan-3-one <=> H2O + NAD+|NAD|Nicotinamideadenine dinucleotide|DPN|Diphosphopyridinenucleotide|Nadide| + 3-Dehydro-6-deoxoteasterone

18827. R20148
   Oxygen + 2 H+ + 22alpha-Hydroxy-5alpha-campestan-3-one <=> H2O + 3-Dehydro-6-deoxoteasterone

18828. R15003
   NADH|DPNH|Reducednicotinamide adenine dinucleotide| + Oxygen + H+ + 1-Deoxy-D-xylulose <=> H2O + NAD+|NAD|Nicotinamideadenine dinucleotide|DPN|Diphosphopyridinenucleotide|Nadide| + Ribulose

18829. R15004
   NADH|DPNH|Reducednicotinamide adenine dinucleotide| + Oxygen + H+ + 3-Methyl-quinolin-2-ol <=> H2O + NAD+|NAD|Nicotinamideadenine dinucleotide|DPN|Diphosphopyridinenucleotide|Nadide| + 3-Methyl-quinolin-2,8-diol

18830. R15005
   NADH|DPNH|Reducednicotinamide adenine dinucleotide| + Oxygen + H+ + Benzophenone <=> H2O + NAD+|NAD|Nicotinamideadenine dinucleotide|DPN|Diphosphopyridinenucleotide|Nadide| + 4-Hydroxybenzophenone

18831. R12877
   NADPH + Oxygen + H+ + Benzophenone <=> H2O + NADP+|NADP|Nicotinamideadenine dinucleotide phosphate|beta-Nicotinamideadenine dinucleotide phosphate|TPN|Triphosphopyridinenucleotide| + 4-Hydroxybenzophenone

18832. R21161
   Oxygen + Tetrahydrobiopterin + Benzophenone <=> 4-Hydroxybenzophenone + 4a-Hydroxytetrahydrobiopterin

18833. R21025
   Oxygen + Tetrahydrobiopterin + Toluene <=> 3-Cresol + 4a-Hydroxytetrahydrobiopterin

18834. R21027
   Oxygen + Tetrahydrobiopterin + Toluene <=> 4-Cresol + 4a-Hydroxytetrahydrobiopterin

18835. R21028
   Oxygen + Tetrahydrobiopterin + Vitexin <=> Orientin + 4a-Hydroxytetrahydrobiopterin

18836. R21029
   Oxygen + Tetrahydrobiopterin + 3-Cresol <=> Orcinol + 4a-Hydroxytetrahydrobiopterin

18837. R21030
   Oxygen + Tetrahydrobiopterin + 3-Cresol <=> 4-Methylcatechol + 4a-Hydroxytetrahydrobiopterin

18838. R21031
   Oxygen + Tetrahydrobiopterin + 4-Cresol <=> 4-Methylcatechol + 4a-Hydroxytetrahydrobiopterin

18839. R21032
   Oxygen + Tetrahydrobiopterin + Acacetin <=> Diosmetin + 4a-Hydroxytetrahydrobiopterin

18840. R21033
   Oxygen + Tetrahydrobiopterin + Acrolein <=> Acrylic acid + 4a-Hydroxytetrahydrobiopterin

18841. R21034
   Oxygen + Tetrahydrobiopterin + Apigenin <=> Luteolin + 4a-Hydroxytetrahydrobiopterin

18842. R21035
   Oxygen + Tetrahydrobiopterin + Chalcone <=> 2'-Hydroxychalcone + 4a-Hydroxytetrahydrobiopterin

18843. R21036
   Oxygen + Tetrahydrobiopterin + Chalcone <=> 4'-Hydroxychalcone + 4a-Hydroxytetrahydrobiopterin

18844. R14481
   NADPH + Oxygen + H+ + Chalcone <=> H2O + NADP+|NADP|Nicotinamideadenine dinucleotide phosphate|beta-Nicotinamideadenine dinucleotide phosphate|TPN|Triphosphopyridinenucleotide| + 4'-Hydroxychalcone

18845. R16427
   NADH|DPNH|Reducednicotinamide adenine dinucleotide| + Oxygen + H+ + Chalcone <=> H2O + NAD+|NAD|Nicotinamideadenine dinucleotide|DPN|Diphosphopyridinenucleotide|Nadide| + 4'-Hydroxychalcone

18846. R41010
   trans-Cinnamate + 4-Hydroxybenzoyl-CoA <=> CoA|CoenzymeA|CoA-SH| + CO2 + 4'-Hydroxychalcone

18847. R27792
   CoA|CoenzymeA|CoA-SH| + (4Z,7Z,10Z,13Z,16Z,19Z)-Docosahexaenoic acid ethyl ester <=> Ethanol + (4Z,7Z,10Z,13Z,16Z,19Z)-Docosahexaenoyl-CoA

18848. R9481
   Oxygen + (7Z,10Z,13Z,16Z,19Z)-Docosapentaenoyl-CoA <=> Hydrogen peroxide|H2O2|Oxydol| + (4Z,7Z,10Z,13Z,16Z,19Z)-Docosahexaenoyl-CoA

18849. R9488
   Oxygen + (4Z,7Z,10Z,13Z,16Z)-Docosapentaenoyl-CoA <=> Hydrogen peroxide|H2O2|Oxydol| + (4Z,7Z,10Z,13Z,16Z,19Z)-Docosahexaenoyl-CoA

18850. R21450
   NADH|DPNH|Reducednicotinamide adenine dinucleotide| + Oxygen + H+ + (7Z,10Z,13Z,16Z,19Z)-Docosapentaenoyl-CoA <=> 2 H2O + NAD+|NAD|Nicotinamideadenine dinucleotide|DPN|Diphosphopyridinenucleotide|Nadide| + (4Z,7Z,10Z,13Z,16Z,19Z)-Docosahexaenoyl-CoA

18851. R21459
   NADH|DPNH|Reducednicotinamide adenine dinucleotide| + Oxygen + H+ + (4Z,7Z,10Z,13Z,16Z)-Docosapentaenoyl-CoA <=> 2 H2O + NAD+|NAD|Nicotinamideadenine dinucleotide|DPN|Diphosphopyridinenucleotide|Nadide| + (4Z,7Z,10Z,13Z,16Z,19Z)-Docosahexaenoyl-CoA

18852. R117772
   Acetyl-CoA|Acetylcoenzyme A| + (4Z,7Z,10Z,13Z,16Z,19Z)-Docosahexaenoic acid <=> Acetate + (4Z,7Z,10Z,13Z,16Z,19Z)-Docosahexaenoyl-CoA

18853. R117899
   Succinyl-CoA + (4Z,7Z,10Z,13Z,16Z,19Z)-Docosahexaenoic acid <=> Succinate + (4Z,7Z,10Z,13Z,16Z,19Z)-Docosahexaenoyl-CoA

18854. R118030
   Carboxylate + (4Z,7Z,10Z,13Z,16Z,19Z)-Docosahexaenoyl-CoA <=> Acyl-CoA|Acylcoenzyme A| + (4Z,7Z,10Z,13Z,16Z,19Z)-Docosahexaenoic acid

18855. R27944
   CoA|CoenzymeA|CoA-SH| + Phosphatidylethanolamine <=> Acyl-CoA|Acylcoenzyme A| + 2-Acyl-sn-glycero-3-phosphoethanolamine

18856. R27947
   CoA|CoenzymeA|CoA-SH| + Triacylglycerol <=> Acyl-CoA|Acylcoenzyme A| + 1,3-Diacylglycerol

18857. R27955
   CoA|CoenzymeA|CoA-SH| + Phospholipid <=> Acyl-CoA|Acylcoenzyme A| + Lysophospholipid

18858. R27976
   CoA|CoenzymeA|CoA-SH| + Acylcholine <=> Acyl-CoA|Acylcoenzyme A| + Choline

18859. R25389
   S-Adenosyl-L-methionine|S-Adenosylmethionine|AdoMet|SAM| + Choline <=> S-Adenosyl-L-homocysteine|S-Adenosylhomocysteine| + 2-Methylcholine

18860. R28139
   CoA|CoenzymeA|CoA-SH| + Methacholine <=> Acetyl-CoA|Acetylcoenzyme A| + 2-Methylcholine

18861. R28447
   D-Glucose + Methacholine <=> 2-Methylcholine + 6-Acetyl-D-glucose

18862. R28728
   L-Serine + Bethanechol <=> 2-Methylcholine + O-Carbamoyl-L-serine

18863. R28729
   L-Serine + Methacholine <=> O-Acetyl-L-serine + 2-Methylcholine

18864. R29210
   Choline + Methacholine <=> Acetylcholine + 2-Methylcholine

18865. R29084
   Choline + Nigakilactone C <=> Acetylcholine + Nigakilactone B

18866. R18650
   2 NADPH + Oxygen + H+ + Nigakilactone C <=> H2O + 2 NADP+|NADP|Nicotinamideadenine dinucleotide phosphate|beta-Nicotinamideadenine dinucleotide phosphate|TPN|Triphosphopyridinenucleotide| + Acetate + Nigakilactone B

18867. R25046
   S-Adenosyl-L-methionine|S-Adenosylmethionine|AdoMet|SAM| + Nigakilactone A <=> S-Adenosyl-L-homocysteine|S-Adenosylhomocysteine| + Nigakilactone B

18868. R26188
   5,6,7,8-Tetrahydromethanopterin|H4MPT|Tetrahydromethanopterin| + Nigakilactone B <=> 5-Methyl-5,6,7,8-tetrahydromethanopterin|5-Methyltetrahydromethanopterin|5-Methyl-H4MPT| + Nigakilactone A

18869. R13782
   NADPH + Oxygen + H+ + Nigakilactone A <=> H2O + NADP+|NADP|Nicotinamideadenine dinucleotide phosphate|beta-Nicotinamideadenine dinucleotide phosphate|TPN|Triphosphopyridinenucleotide| + Nigakilactone M

18870. R16000
   NADH|DPNH|Reducednicotinamide adenine dinucleotide| + Oxygen + H+ + Nigakilactone A <=> H2O + NAD+|NAD|Nicotinamideadenine dinucleotide|DPN|Diphosphopyridinenucleotide|Nadide| + Nigakilactone M

18871. R20199
   Oxygen + 2 H+ + Nigakilactone A <=> H2O + Nigakilactone M

18872. R15006
   NADH|DPNH|Reducednicotinamide adenine dinucleotide| + Oxygen + H+ + 2,3',4,6-Tetrahydroxybenzophenone <=> H2O + NAD+|NAD|Nicotinamideadenine dinucleotide|DPN|Diphosphopyridinenucleotide|Nadide| + Maclurin

18873. R15007
   NADH|DPNH|Reducednicotinamide adenine dinucleotide| + Oxygen + H+ + 2,4,6-Trihydroxybenzophenone <=> H2O + NAD+|NAD|Nicotinamideadenine dinucleotide|DPN|Diphosphopyridinenucleotide|Nadide| + 2,3',4,6-Tetrahydroxybenzophenone

18874. R15008
   NADH|DPNH|Reducednicotinamide adenine dinucleotide| + Oxygen + H+ + Tetradecanoic acid <=> H2O + NAD+|NAD|Nicotinamideadenine dinucleotide|DPN|Diphosphopyridinenucleotide|Nadide| + 2S-Hydroxytetradecanoic acid

18875. R12883
   NADPH + Oxygen + H+ + Tetradecanoic acid <=> H2O + NADP+|NADP|Nicotinamideadenine dinucleotide phosphate|beta-Nicotinamideadenine dinucleotide phosphate|TPN|Triphosphopyridinenucleotide| + 2S-Hydroxytetradecanoic acid

18876. R20551
   Oxygen + 2 H+ + Tetradecanoic acid <=> H2O + 2S-Hydroxytetradecanoic acid

18877. R22136
   NADH|DPNH|Reducednicotinamide adenine dinucleotide| + H+ + 2S-Hydroxytetradecanoic acid <=> H2O + NAD+|NAD|Nicotinamideadenine dinucleotide|DPN|Diphosphopyridinenucleotide|Nadide| + Tetradecanoic acid

18878. R15009
   NADH|DPNH|Reducednicotinamide adenine dinucleotide| + Oxygen + H+ + 11-O-Demethylpradinone I <=> H2O + NAD+|NAD|Nicotinamideadenine dinucleotide|DPN|Diphosphopyridinenucleotide|Nadide| + 11-O-Demethylpradinone II

18879. R15010
   NADH|DPNH|Reducednicotinamide adenine dinucleotide| + Oxygen + H+ + 11-O-Demethylpradimicinone I <=> H2O + NAD+|NAD|Nicotinamideadenine dinucleotide|DPN|Diphosphopyridinenucleotide|Nadide| + 11-O-Demethylpradimicinone II

18880. R15011
   NADH|DPNH|Reducednicotinamide adenine dinucleotide| + Oxygen + H+ + Pradimicinone I <=> H2O + NAD+|NAD|Nicotinamideadenine dinucleotide|DPN|Diphosphopyridinenucleotide|Nadide| + Pradimicinone II

18881. R15012
   NADH|DPNH|Reducednicotinamide adenine dinucleotide| + Oxygen + H+ + Pradimicin A <=> H2O + NAD+|NAD|Nicotinamideadenine dinucleotide|DPN|Diphosphopyridinenucleotide|Nadide| + 7-Hydroxylpradimicin A

18882. R15013
   NADH|DPNH|Reducednicotinamide adenine dinucleotide| + Oxygen + H+ + Aflatoxin B1 <=> H2O + NAD+|NAD|Nicotinamideadenine dinucleotide|DPN|Diphosphopyridinenucleotide|Nadide| + Aflatoxin M1

18883. R17500
   NADH|DPNH|Reducednicotinamide adenine dinucleotide| + Oxygen + H+ + Aflatoxin M1 <=> H2O + NAD+|NAD|Nicotinamideadenine dinucleotide|DPN|Diphosphopyridinenucleotide|Nadide| + Aflatoxin-M1-8,9-epoxide

18884. R13890
   NADPH + Oxygen + H+ + Aflatoxin B1-exo-8,9-epoxide <=> H2O + NADP+|NADP|Nicotinamideadenine dinucleotide phosphate|beta-Nicotinamideadenine dinucleotide phosphate|TPN|Triphosphopyridinenucleotide| + Aflatoxin-M1-8,9-epoxide

18885. R16119
   NADH|DPNH|Reducednicotinamide adenine dinucleotide| + Oxygen + H+ + Aflatoxin B1-exo-8,9-epoxide <=> H2O + NAD+|NAD|Nicotinamideadenine dinucleotide|DPN|Diphosphopyridinenucleotide|Nadide| + Aflatoxin-M1-8,9-epoxide

18886. R20256
   Oxygen + 2 H+ + Aflatoxin B1-exo-8,9-epoxide <=> H2O + Aflatoxin-M1-8,9-epoxide

18887. R15014
   NADH|DPNH|Reducednicotinamide adenine dinucleotide| + Oxygen + H+ + Aflatoxin B1 <=> H2O + NAD+|NAD|Nicotinamideadenine dinucleotide|DPN|Diphosphopyridinenucleotide|Nadide| + Aflatoxin Q1

18888. R19852
   Oxygen + 2 H+ + Aflatoxin B1 <=> H2O + Aflatoxin Q1

18889. R22143
   NADH|DPNH|Reducednicotinamide adenine dinucleotide| + H+ + Aflatoxin Q1 <=> H2O + NAD+|NAD|Nicotinamideadenine dinucleotide|DPN|Diphosphopyridinenucleotide|Nadide| + Aflatoxin B1

18890. R15015
   NADH|DPNH|Reducednicotinamide adenine dinucleotide| + Oxygen + H+ + 4-Hydroxyquinoline <=> H2O + NAD+|NAD|Nicotinamideadenine dinucleotide|DPN|Diphosphopyridinenucleotide|Nadide| + 4,8-Dihydroxyquinoline

18891. R15016
   NADH|DPNH|Reducednicotinamide adenine dinucleotide| + Oxygen + H+ + 4-Hydroxyquinoline <=> H2O + NAD+|NAD|Nicotinamideadenine dinucleotide|DPN|Diphosphopyridinenucleotide|Nadide| + 4,6-Dihydroxyquinoline

18892. R15020
   NADH|DPNH|Reducednicotinamide adenine dinucleotide| + Oxygen + H+ + 2,2-Dichloroacetaldehyde <=> H2O + NAD+|NAD|Nicotinamideadenine dinucleotide|DPN|Diphosphopyridinenucleotide|Nadide| + Dichloroacetate

18893. R15024
   NADH|DPNH|Reducednicotinamide adenine dinucleotide| + Oxygen + H+ + Biphenyl <=> H2O + NAD+|NAD|Nicotinamideadenine dinucleotide|DPN|Diphosphopyridinenucleotide|Nadide| + 3-Hydroxybiphenyl

18894. R13443
   NADPH + Oxygen + H+ + 3-Hydroxybiphenyl <=> H2O + NADP+|NADP|Nicotinamideadenine dinucleotide phosphate|beta-Nicotinamideadenine dinucleotide phosphate|TPN|Triphosphopyridinenucleotide| + 3,5-Dihydroxybiphenyl

18895. R15759
   NADH|DPNH|Reducednicotinamide adenine dinucleotide| + Oxygen + H+ + 3-Hydroxybiphenyl <=> H2O + NAD+|NAD|Nicotinamideadenine dinucleotide|DPN|Diphosphopyridinenucleotide|Nadide| + 3,5-Dihydroxybiphenyl

18896. R15026
   NADH|DPNH|Reducednicotinamide adenine dinucleotide| + Oxygen + H+ + Biphenyl <=> H2O + NAD+|NAD|Nicotinamideadenine dinucleotide|DPN|Diphosphopyridinenucleotide|Nadide| + 2-Hydroxybiphenyl

18897. R12909
   NADPH + Oxygen + H+ + Biphenyl <=> H2O + NADP+|NADP|Nicotinamideadenine dinucleotide phosphate|beta-Nicotinamideadenine dinucleotide phosphate|TPN|Triphosphopyridinenucleotide| + 2-Hydroxybiphenyl

18898. R18394
   2 NADPH + Oxygen + H+ + 2-Chlorobiphenyl <=> H2O + 2 NADP+|NADP|Nicotinamideadenine dinucleotide phosphate|beta-Nicotinamideadenine dinucleotide phosphate|TPN|Triphosphopyridinenucleotide| + Cl- + 2-Hydroxybiphenyl